Pentose phosphate pathway in an organism or community that the file does not name
Subsystem of The Consensus Genome-Scale Metabolic Model of Yeast (SysBioChalmers/overflow), a genome-scale metabolic model of an organism or community that the file does not name. It holds 20 reactions and 24 genes.

1. D-fructose 1-phosphate D-glyceraldehyde-3-phosphate-lyase, EC 4.1.2.13
   D-fructose 1-phosphate <=> D-glyceraldehyde + dihydroxyacetone phosphate  (cytoplasm)
   Genes: COBRAProtein529 [FBA1]

2. fructose-bisphosphate aldolase, EC 4.1.2.13
   D-fructose 1,6-bisphosphate <=> dihydroxyacetone phosphate + glyceraldehyde 3-phosphate  (cytoplasm)
   Genes: COBRAProtein529 [FBA1]
   Evidence: PMID 8435847

3. sedoheptulose 1,7-bisphosphate D-glyceraldehyde-3-phosphate-lyase, EC 4.1.2.13
   sedoheptulose 1,7-bisphosphate <=> D-erythrose 4-phosphate + dihydroxyacetone phosphate  (cytoplasm)
   Genes: COBRAProtein529 [FBA1]

4. transaldolase, EC 2.2.1.2
   glyceraldehyde 3-phosphate + sedoheptulose 7-phosphate <=> D-erythrose 4-phosphate + D-fructose 6-phosphate  (cytoplasm)
   Genes: COBRAProtein635 [TAL1]
   Evidence: PMID 8300619

5. transketolase 2, EC 2.2.1.1
   D-erythrose 4-phosphate + D-xylulose 5-phosphate <=> D-fructose 6-phosphate + glyceraldehyde 3-phosphate  (cytoplasm)
   Genes: COBRAProtein61 [TKL2] or COBRAProtein894 [TKL1]

6. glucose-6-phosphate isomerase, EC 5.3.1.9
   D-glucose 6-phosphate <=> D-fructose 6-phosphate  (cytoplasm)
   Genes: COBRAProtein76 [PGI1]
   Evidence: PMID 8435847

7. phosphofructokinase, EC 2.7.1.11
   ATP + D-fructose 6-phosphate => ADP + D-fructose 1,6-bisphosphate + H+  (cytoplasm)
   Genes: COBRAProtein691 [PFK2] or (COBRAProtein370 [PFK1] and COBRAProtein691 [PFK2])
   Evidence: PMID 3007939

8. fructose-bisphosphatase, EC 3.1.3.11
   D-fructose 1,6-bisphosphate + H2O => D-fructose 6-phosphate + phosphate  (cytoplasm)
   Genes: COBRAProtein639 [FBP1]

9. transketolase 1, EC 2.2.1.1
   D-xylulose 5-phosphate + ribose-5-phosphate <=> glyceraldehyde 3-phosphate + sedoheptulose 7-phosphate  (cytoplasm)
   Genes: COBRAProtein61 [TKL2] or COBRAProtein894 [TKL1]
   Evidence: PMID 8268320

10. phosphofructokinase (s7p), EC 2.7.1.11
   ATP + sedoheptulose 7-phosphate => ADP + H+ + sedoheptulose 1,7-bisphosphate  (cytoplasm)
   Genes: COBRAProtein691 [PFK2] or (COBRAProtein370 [PFK1] and COBRAProtein691 [PFK2])

11. deoxyribokinase, EC 2.7.1.15
   2-deoxy-D-ribose + ATP => 2-deoxy-D-ribose 5-phosphate + ADP + H+  (cytoplasm)
   Genes: COBRAProtein116 [RBK1]

12. glucose 6-phosphate dehydrogenase, EC 1.1.1.49
   D-glucose 6-phosphate + NADP(+) => 6-O-phosphono-D-glucono-1,5-lactone + H+ + NADPH  (cytoplasm)
   Genes: COBRAProtein736 [ZWF1]
   Evidence: PMID 2269430

13. 6-phosphogluconolactonase, EC 3.1.1.31
   6-O-phosphono-D-glucono-1,5-lactone + H2O => 6-phospho-D-gluconate + H+  (cytoplasm)
   Genes: COBRAProtein374 [SOL4] or COBRAProtein423 [SOL3]
   Evidence: PMID 14454532

14. phosphogluconate dehydrogenase, EC 1.1.1.44
   6-phospho-D-gluconate + NADP(+) => carbon dioxide + D-ribulose 5-phosphate + NADPH  (cytoplasm)
   Genes: COBRAProtein377 [GND2] or COBRAProtein425 [GND1]
   Evidence: PMID 24626

15. ribose-5-phosphate isomerase, EC 5.3.1.6
   D-ribulose 5-phosphate <=> ribose-5-phosphate  (cytoplasm)
   Genes: COBRAProtein794 [RKI1]
   Evidence: PMID 9763699

16. phosphopentomutase, EC 5.4.2.2, 5.4.2.7
   alpha-D-ribose 1-phosphate(2-) <=> ribose-5-phosphate  (cytoplasm)
   Genes: COBRAProtein538 [PGM1] or COBRAProtein681 [PGM2] or COBRAProtein705 [PRM15]

17. phosphoribosylpyrophosphate synthetase, EC 2.7.6.1
   ATP + ribose-5-phosphate => AMP + H+ + PRPP  (cytoplasm)
   Genes: (COBRAProtein547 [PRS1] and COBRAProtein279 [PRS2]) or (COBRAProtein547 [PRS1] and COBRAProtein388 [PRS3]) or (COBRAProtein547 [PRS1] and COBRAProtein28 [PRS4]) or (COBRAProtein279 [PRS2] and COBRAProtein771 [PRS5]) or (COBRAProtein28 [PRS4] and COBRAProtein771 [PRS5])
   Evidence: PMID 10212224

18. ribulose 5-phosphate 3-epimerase, EC 5.1.3.1
   D-ribulose 5-phosphate <=> D-xylulose 5-phosphate  (cytoplasm)
   Genes: COBRAProtein472 [RPE1]
   Evidence: PMID 9032985

19. phosphoglucomutase, EC 5.4.2.2
   D-glucose 6-phosphate <=> D-glucose 1-phosphate  (cytoplasm)
   Genes: COBRAProtein681 [PGM2] or COBRAProtein538 [PGM1]
   Evidence: PMID 18042468, 8119301

20. ribokinase, EC 2.7.1.15
   ATP + D-ribose => ADP + H+ + ribose-5-phosphate  (cytoplasm)
   Genes: COBRAProtein116 [RBK1]
   Evidence: PMID 1964349

Genes: COBRAProtein374, COBRAProtein423, COBRAProtein529, COBRAProtein116, COBRAProtein639, COBRAProtein736, COBRAProtein76, COBRAProtein691, COBRAProtein370, COBRAProtein681, COBRAProtein538, COBRAProtein377, COBRAProtein425, COBRAProtein705, COBRAProtein547, COBRAProtein279, COBRAProtein388, COBRAProtein28, COBRAProtein771, COBRAProtein794, COBRAProtein472, COBRAProtein635, COBRAProtein61, COBRAProtein894